778 (emmaatlls/git_repository_emma): Alternate Carbon and Nitrogen source, Nucleotide Metabolism
Organism: an organism or community that the file does not name
4 reactions and 3 genes.
The model file names no subsystems; reactions are grouped by the subsystem or pathway that their identifiers have in BiGG, VMH, KEGG or MetaCyc, so a group may be only a fragment of its pathway.

1. Beta ureidopropionase
   3-Ureidoisobutyrate + H2O + 2 H+ => L-3-Amino-isobutanoate + CO2 + Ammonium  (cytosol)
   Genes: CMBLPF_03134

2. Urate oxidase, EC 1.7.3.3
   H2O + O2 + Urate => 5-Hydroxyisourate + Hydrogen peroxide + H+  (cytosol)

3. Hydroxyisourate hydrolase, EC 3.5.2.17
   5-Hydroxyisourate + H2O <=> 5-Hydroxy-2-oxo-4-ureido-2,5-dihydro-1H-imidazole-5-carboxylate  (cytosol)
   Genes: CMBLPF_03033

4. 5-Hydroxy-2-oxo-4-ureido-2,5-dihydro-1H-imidazole-5-carboxylate decarboxylase, spontaneous
   5-Hydroxy-2-oxo-4-ureido-2,5-dihydro-1H-imidazole-5-carboxylate + H+ => Allantoin + CO2  (cytosol)
   Genes: CMBLPF_03035

Genes: CMBLPF_03035, CMBLPF_03134, CMBLPF_03033